A KEGG organism pathway
Organism: Pseudomonas fitomaticsae (Prokaryotes > Bacteria > other Gammaproteobacteria > Pseudomonas) (part 6 of 10)
Genes are placed on KEGG's reference pathway by orthology. The organism may not use every step.

## Reaction sequence 84 (genes listed for only part of it)
(3) Hydroxypyruvate <=> D-Glycerate. D-Glycerate + NAD+ <=> Hydroxypyruvate + NADH + H+ (R01388, EC 1.1.1.29, 1.1.1.81). Catalysed by glycerate dehydrogenase: KJY40_25220; glyoxylate/hydroxypyruvate/2-ketogluconate reductase: KJY40_05815; glyoxylate/hydroxypyruvate reductase: KJY40_20125.
(4) D-Glycerate <=> 2-Phospho-D-glycerate. D-Glycerate + ATP <=> 2-Phospho-D-glycerate + ADP (R08572, EC 2.7.1.165). Catalysed by glycerate 2-kinase: KJY40_15805; glycerate 2-kinase: KJY40_09305.
(5) 2-Phospho-D-glycerate <=> Phosphoenolpyruvate. Reaction R00658 (eno), as in step 2 of reaction sequence 20.
(6) Phosphoenolpyruvate <=> Oxaloacetate. Reaction R00345 (ppc), as in step 3 of reaction sequence 79.
(7) Oxaloacetate <=> (S)-Malate. Reaction R00342. No gene is listed for this step.
(8) (S)-Malate <=> L-Malyl-CoA. Reaction R01256. No gene is listed for this step.
(9) L-Malyl-CoA <=> Glyoxylate. Reaction R00473. No gene is listed for this step.
(10) Glyoxylate <=> Glycine. Reaction R00588. No gene is listed for this step.

## Reaction sequence 85 (genes listed for only part of it)
(1) Acetyl-CoA + Oxaloacetate <=> Citrate. Reaction R00351 (gltA, prpC), as in step 1 of reaction sequence 3.
(2) Citrate <=> cis-Aconitate. Reaction R01325 (acnA, acnB), as in step 2 of reaction sequence 3.
(3) cis-Aconitate <=> Isocitrate. Reaction R01900 (acnA, acnB), as in step 2 of reaction sequence 3.
(4) Isocitrate <=> Glyoxylate. Isocitrate <=> Succinate + Glyoxylate (R00479, EC 4.1.3.1). Catalysed by isocitrate/methylisocitrate lyase: aceA.
(5) Acetyl-CoA + Glyoxylate <=> (S)-Malate. (S)-Malate + CoA <=> Acetyl-CoA + H2O + Glyoxylate (R00472, EC 2.3.3.9). Catalysed by malate synthase: KJY40_27805.
(6) (S)-Malate <=> Oxaloacetate. Reaction R00342. No gene is listed for this step.

## Reaction sequence 86 (genes listed for only part of it)
(1) Xanthine <=> Urate. Reaction R02103 (KJY40_12375, KJY40_12380, xdhA, xdhB, paoA), as in step 7 of reaction sequence 34.
(2) Urate <=> 5-Hydroxyisourate. Reaction R02106 or R09514. No gene is listed for this step.
(3) 5-Hydroxyisourate <=> 5-Hydroxy-2-oxo-4-ureido-2,5-dihydro-1H-imidazole-5-carboxylate. 5-Hydroxyisourate + H2O <=> 5-Hydroxy-2-oxo-4-ureido-2,5-dihydro-1H-imidazole-5-carboxylate (R06601, EC 3.5.2.17). Catalysed by 5-hydroxyisourate hydrolase: uraH (KJY40_01995), uraH (KJY40_09890).
(4) 5-Hydroxy-2-oxo-4-ureido-2,5-dihydro-1H-imidazole-5-carboxylate <=> (S)-Allantoin. 5-Hydroxy-2-oxo-4-ureido-2,5-dihydro-1H-imidazole-5-carboxylate <=> (S)-Allantoin + CO2 (R06604, EC 4.1.1.97). Catalysed by 2-oxo-4-hydroxy-4-carboxy-5-ureidoimidazoline decarboxylase: uraD (KJY40_09880).
(5) (S)-Allantoin <=> Allantoate. (S)-Allantoin + H2O <=> Allantoate (R02425, EC 3.5.2.5). Catalysed by allantoinase: puuE (KJY40_09885).
(6) Allantoate <=> Urea. Allantoate + H2O <=> (S)-Ureidoglycolate + Urea (R02422, EC 3.5.3.4). Catalysed by allantoicase: alc (KJY40_09875).

## Reaction sequence 87 (genes listed for only part of it)
(1) D-Glucose 1-phosphate <=> ADP-glucose. Reaction R00948. No gene is listed for this step.
(2) ADP-glucose <=> Amylose. ADP-glucose + Amylose <=> ADP + Amylose (R02421, EC 2.4.1.21). Catalysed by starch synthase: glgA (KJY40_14525).
(3) Amylose <=> Starch (R02110, EC 2.4.1.18). Catalysed by 1,4-alpha-glucan branching enzyme: glgB (KJY40_14455).
(4) Starch <=> Maltodextrin. Starch + n H2O <=> (n+1) Maltodextrin (R11261, EC 3.2.1.68). Catalysed by isoamylase: glgX (KJY40_14500).
(5) Maltodextrin <=> 1-alpha-D-[(1->4)-alpha-D-Glucosyl](n-1)-alpha-D-glucopyranoside (R01824, EC 5.4.99.15). Catalysed by (1->4)-alpha-D-glucan 1-alpha-D-glucosylmutase: KJY40_14510.
(6) 1-alpha-D-[(1->4)-alpha-D-Glucosyl](n-1)-alpha-D-glucopyranoside <=> alpha,alpha-Trehalose. 1-alpha-D-[(1->4)-alpha-D-Glucosyl](n-1)-alpha-D-glucopyranoside + H2O <=> alpha,alpha-Trehalose + Maltodextrin (R11256, EC 3.2.1.141). Catalysed by maltooligosyltrehalose trehalohydrolase: treZ (KJY40_14520).

## Reaction sequence 88 (genes listed for only part of it)
(1) Sedoheptulose 7-phosphate <=> D-glycero-beta-D-manno-Heptose 7-phosphate (R05645, EC 5.3.1.28). Catalysed by D-sedoheptulose 7-phosphate isomerase: KJY40_25100.
(2) D-glycero-beta-D-manno-Heptose 7-phosphate <=> D-glycero-beta-D-manno-Heptose 1,7-bisphosphate. ATP + D-glycero-beta-D-manno-Heptose 7-phosphate <=> ADP + D-glycero-beta-D-manno-Heptose 1,7-bisphosphate (R05646, EC 2.7.1.167). Catalysed by D-beta-D-heptose 7-phosphate kinase / D-beta-D-heptose 1-phosphate adenosyltransferase: hldE (KJY40_03425).
(3) D-glycero-beta-D-manno-Heptose 1,7-bisphosphate <=> D-glycero-beta-D-manno-Heptose 1-phosphate. D-glycero-beta-D-manno-Heptose 1,7-bisphosphate + H2O <=> D-glycero-beta-D-manno-Heptose 1-phosphate + Orthophosphate (R05647, EC 3.1.3.82). Catalysed by D-glycero-D-manno-heptose 1,7-bisphosphate phosphatase: gmhB (KJY40_01005).
(4) D-glycero-beta-D-manno-Heptose 1-phosphate <=> ADP-D-glycero-beta-D-manno-heptose. ATP + D-glycero-beta-D-manno-Heptose 1-phosphate <=> Diphosphate + ADP-D-glycero-beta-D-manno-heptose (R05644, EC 2.7.7.70). Catalysed by D-beta-D-heptose 7-phosphate kinase / D-beta-D-heptose 1-phosphate adenosyltransferase: hldE.
(5) ADP-D-glycero-beta-D-manno-heptose <=> ADP-L-glycero-beta-D-manno-heptose. Reaction R05176. No gene is listed for this step.

## Reaction sequence 89 (genes listed for only part of it)
(1) L-Valine <=> 3-Methyl-2-oxobutanoic acid. Reaction R01214 (KJY40_18065), as in step 5 of reaction sequence 7.
(2) 3-Methyl-2-oxobutanoic acid <=> 2-Dehydropantoate. 5,10-Methylenetetrahydrofolate + 3-Methyl-2-oxobutanoic acid + H2O <=> Tetrahydrofolate + 2-Dehydropantoate (R01226, EC 2.1.2.11). Catalysed by 3-methyl-2-oxobutanoate hydroxymethyltransferase: panB (KJY40_25780).
(3) 2-Dehydropantoate <=> (R)-Pantoate. (R)-Pantoate + NADP+ <=> 2-Dehydropantoate + NADPH + H+ (R02472, EC 1.1.1.169). Catalysed by 2-dehydropantoate 2-reductase: KJY40_20740, KJY40_23720.
(4) New starting compound: L-Aspartate <=> beta-Alanine. Reaction R00489. No gene is listed for this step.
(5) (R)-Pantoate + beta-Alanine <=> Pantothenate. ATP + (R)-Pantoate + beta-Alanine <=> AMP + Diphosphate + Pantothenate (R02473, EC 6.3.2.1). Catalysed by pantoate--beta-alanine ligase: panC (KJY40_25785).

## Reaction sequence 90 (genes listed for only part of it)
(1) D-Glucose 1-phosphate <=> CDP-glucose. CTP + D-Glucose 1-phosphate <=> Diphosphate + CDP-glucose (R00956, EC 2.7.7.33). Catalysed by glucose-1-phosphate cytidylyltransferase: rfbF (KJY40_08905).
(2) CDP-glucose <=> CDP-4-dehydro-6-deoxy-D-glucose. CDP-glucose <=> CDP-4-dehydro-6-deoxy-D-glucose + H2O (R02426, EC 4.2.1.45). Catalysed by CDP-glucose 4,6-dehydratase: rfbG (KJY40_08910).
(3) CDP-4-dehydro-6-deoxy-D-glucose <=> CDP-4-dehydro-3,6-dideoxy-D-glucose. CDP-4-dehydro-3,6-dideoxy-D-glucose + NAD+ + H2O <=> CDP-4-dehydro-6-deoxy-D-glucose + NADH + H+ (R03391, EC 1.17.1.1). Catalysed by CDP-4-dehydro-6-deoxyglucose reductase, E3: KJY40_29170. Alternatively: CDP-4-dehydro-3,6-dideoxy-D-glucose + NADP+ + H2O <=> CDP-4-dehydro-6-deoxy-D-glucose + NADPH + H+ (R03392, EC 1.17.1.1). Catalysed by CDP-4-dehydro-6-deoxyglucose reductase, E3: KJY40_29170.
(4) CDP-4-dehydro-3,6-dideoxy-D-glucose <=> CDP-abequose. Reaction R08711. No gene is listed for this step.

## Reaction sequence 91
(1) Dimethylallyl diphosphate + Isopentenyl diphosphate <=> Geranyl diphosphate. Dimethylallyl diphosphate + Isopentenyl diphosphate <=> Diphosphate + Geranyl diphosphate (R01658, EC 2.5.1.1). Catalysed by farnesyl diphosphate synthase: KJY40_10585; geranylgeranyl diphosphate synthase, type II: ispA (KJY40_26820).
(2) Geranyl diphosphate + Isopentenyl diphosphate <=> trans,trans-Farnesyl diphosphate. Geranyl diphosphate + Isopentenyl diphosphate <=> Diphosphate + trans,trans-Farnesyl diphosphate (R02003, EC 2.5.1.10). Catalysed by farnesyl diphosphate synthase: KJY40_10585; geranylgeranyl diphosphate synthase, type II: ispA.
(3) trans,trans-Farnesyl diphosphate + Isopentenyl diphosphate <=> Geranylgeranyl diphosphate. trans,trans-Farnesyl diphosphate + Isopentenyl diphosphate <=> Diphosphate + Geranylgeranyl diphosphate (R02061, EC 2.5.1.29). Catalysed by geranylgeranyl diphosphate synthase, type II: ispA.

## Reaction sequence 92 (genes listed for only part of it)
(1) Putrescine <=> gamma-L-Glutamylputrescine. Reaction R07414. No gene is listed for this step.
(2) gamma-L-Glutamylputrescine <=> gamma-Glutamyl-gamma-aminobutyraldehyde. gamma-L-Glutamylputrescine + H2O + Oxygen <=> gamma-Glutamyl-gamma-aminobutyraldehyde + Ammonia + Hydrogen peroxide (R07415, EC 1.4.3.-). Catalysed by gamma-glutamylputrescine oxidase: KJY40_00055, KJY40_10960, KJY40_12455, KJY40_12525, KJY40_15470.
(3) gamma-Glutamyl-gamma-aminobutyraldehyde <=> 4-(L-gamma-Glutamylamino)butanoate. gamma-Glutamyl-gamma-aminobutyraldehyde + NAD+ + H2O <=> 4-(L-gamma-Glutamylamino)butanoate + NADH + H+ (R07417, EC 1.2.1.99). Catalysed by 4-(gamma-glutamylamino)butanal dehydrogenase: KJY40_13660, KJY40_26415. Alternatively: gamma-Glutamyl-gamma-aminobutyraldehyde + NADP+ + H2O <=> 4-(L-gamma-Glutamylamino)butanoate + NADPH + H+ (R07418, EC 1.2.1.99). Catalysed by 4-(gamma-glutamylamino)butanal dehydrogenase: KJY40_13660, KJY40_26415.
(4) 4-(L-gamma-Glutamylamino)butanoate <=> 4-Aminobutanoate. Reaction R07419. No gene is listed for this step.

## Reaction sequence 93 (genes listed for only part of it)
(1) Tetrahydrofolate <=> 5,10-Methylenetetrahydrofolate. Reaction R00945 (KJY40_26130, KJY40_27925), as in step 4 of reaction sequence 26.
(2) 5,10-Methylenetetrahydrofolate <=> 5,10-Methenyltetrahydrofolate. 5,10-Methylenetetrahydrofolate + NADP+ <=> 5,10-Methenyltetrahydrofolate + NADPH (R01220, EC 1.5.1.5). Catalysed by methylenetetrahydrofolate dehydrogenase (NADP+) / methenyltetrahydrofolate cyclohydrolase: folD (KJY40_19105).
(3) 5,10-Methenyltetrahydrofolate <=> 10-Formyltetrahydrofolate. 5,10-Methenyltetrahydrofolate + H2O <=> 10-Formyltetrahydrofolate + H+ (R01655, EC 3.5.4.9). Catalysed by methylenetetrahydrofolate dehydrogenase (NADP+) / methenyltetrahydrofolate cyclohydrolase: folD.
(4) 10-Formyltetrahydrofolate <=> Tetrahydrofolate. Reaction R00943. No gene is listed for this step.

## Reaction sequence 94 (genes listed for only part of it)
(1) Pyruvate <=> (R)-2-Methylmalate. Reaction R07399. No gene is listed for this step.
(2) (R)-2-Methylmalate <=> 2-Methylmaleate. (R)-2-Methylmalate <=> 2-Methylmaleate + H2O (R03896, EC 4.2.1.35). Catalysed by 3-isopropylmalate/(R)-2-methylmalate dehydratase large subunit: leuC; 3-isopropylmalate/(R)-2-methylmalate dehydratase small subunit: leuD.
(3) 2-Methylmaleate <=> D-erythro-3-Methylmalate. 2-Methylmaleate + H2O <=> D-erythro-3-Methylmalate (R03898, EC 4.2.1.35). Catalysed by 3-isopropylmalate/(R)-2-methylmalate dehydratase large subunit: leuC; 3-isopropylmalate/(R)-2-methylmalate dehydratase small subunit: leuD.
(4) D-erythro-3-Methylmalate <=> 2-Oxobutanoate. 2-Oxobutanoate + CO2 + NADH + H+ <=> D-erythro-3-Methylmalate + NAD+ (R00994, EC 1.1.1.85). Catalysed by 3-isopropylmalate dehydrogenase: leuB, KJY40_22195, KJY40_22215.

## Reaction sequence 95 (genes listed for only part of it)
(1) 5-(2-Hydroxyethyl)-4-methylthiazole <=> 4-Methyl-5-(2-phosphooxyethyl)thiazole. Reaction R04448. No gene is listed for this step.
(2) New starting compound: 4-Amino-5-hydroxymethyl-2-methylpyrimidine <=> 4-Amino-2-methyl-5-(phosphooxymethyl)pyrimidine. ATP + 4-Amino-5-hydroxymethyl-2-methylpyrimidine <=> ADP + 4-Amino-2-methyl-5-(phosphooxymethyl)pyrimidine (R03471, EC 2.7.1.49). Catalysed by hydroxymethylpyrimidine/phosphomethylpyrimidine kinase: KJY40_26475.
(3) 4-Amino-2-methyl-5-(phosphooxymethyl)pyrimidine <=> 4-Amino-5-hydroxymethyl-2-methylpyrimidine diphosphate. Reaction R04509 (KJY40_26475), as in step 7 of reaction sequence 81.
(4) 4-Amino-5-hydroxymethyl-2-methylpyrimidine diphosphate + 4-Methyl-5-(2-phosphooxyethyl)thiazole <=> Thiamin monophosphate. 4-Amino-5-hydroxymethyl-2-methylpyrimidine diphosphate + 4-Methyl-5-(2-phosphooxyethyl)thiazole <=> Diphosphate + Thiamin monophosphate (R03223, EC 2.5.1.3). Catalysed by thiamine-phosphate pyrophosphorylase: thiE.

## Reaction sequence 96 (genes listed for only part of it)
(1) Putrescine <=> N-Acetylputrescine. Reaction R01156. No gene is listed for this step.
(2) N-Acetylputrescine <=> N4-Acetylaminobutanal. N-Acetylputrescine + H2O + Oxygen <=> N4-Acetylaminobutanal + Ammonia + Hydrogen peroxide (R04025, EC 1.4.3.4). Catalysed by monoamine oxidase: KJY40_28370.
(3) N4-Acetylaminobutanal <=> 4-Acetamidobutanoate. N4-Acetylaminobutanal + NAD+ + H2O <=> 4-Acetamidobutanoate + NADH + H+ (R05050, EC 1.2.1.3). Catalysed by aldehyde dehydrogenase (NAD+): KJY40_13070.
(4) 4-Acetamidobutanoate <=> 4-Aminobutanoate. Reaction R01987. No gene is listed for this step.

## Reaction sequence 97 (genes listed for only part of it)
(1) Triacylglycerol <=> 1,2-Diacyl-sn-glycerol. Triacylglycerol + H2O <=> 1,2-Diacyl-sn-glycerol + Fatty acid (R02250, EC 3.1.1.3). Catalysed by triacylglycerol lipase: KJY40_03925, KJY40_16060.
(2) 1,2-Diacyl-sn-glycerol <=> 1-Acylglycerol. 1,2-Diacyl-sn-glycerol + H2O <=> 1-Acylglycerol + Fatty acid (R02687, EC 3.1.1.3). Catalysed by triacylglycerol lipase: KJY40_03925, KJY40_16060.
(3) 1-Acylglycerol <=> Glycerol. Reaction R01351. No gene is listed for this step.

## Reaction sequence 98 (genes listed for only part of it)
(1) D-Galactose <=> alpha-D-Galactose (R10619, EC 5.1.3.3). Catalysed by aldose 1-epimerase: KJY40_19255.
(2) alpha-D-Galactose <=> alpha-D-Galactose 1-phosphate. Reaction R01092. No gene is listed for this step.
(3) alpha-D-Galactose 1-phosphate + UDP-glucose <=> UDP-alpha-D-galactose + D-Glucose 1-phosphate. Reaction R00955. No gene is listed for this step.
(4) UDP-alpha-D-galactose <=> UDP-glucose. UDP-glucose <=> UDP-alpha-D-galactose (R00291, EC 5.1.3.2). Catalysed by UDP-glucose 4-epimerase: galE (KJY40_19760), KJY40_26960.

## Reaction sequence 99
(1) Starch <=> D-Glucose 1-phosphate. Starch + Orthophosphate <=> Amylose + D-Glucose 1-phosphate (R02111, EC 2.4.1.1). Catalysed by glycogen phosphorylase: KJY40_02715; 4-alpha-glucanotransferase: malQ (KJY40_14515).
(2) D-Glucose 1-phosphate <=> D-Glucose 6-phosphate (R08639, EC 5.4.2.2). Catalysed by phosphoglucomutase: pgm; phosphomannomutase / phosphoglucomutase: KJY40_00120.

## Reaction sequence 100 (genes listed for only part of it)
(1) Sedoheptulose 7-phosphate <=> D-glycero-alpha-D-manno-Heptose 7-phosphate (R09769, EC 5.3.1.28). Catalysed by D-sedoheptulose 7-phosphate isomerase: KJY40_25100.
(2) D-glycero-alpha-D-manno-Heptose 7-phosphate <=> D-glycero-alpha-D-manno-Heptose 1,7-bisphosphate. Reaction R09770. No gene is listed for this step.
(3) D-glycero-alpha-D-manno-Heptose 1,7-bisphosphate <=> D-glycero-alpha-D-manno-Heptose 1-phosphate. D-glycero-alpha-D-manno-Heptose 1,7-bisphosphate + H2O <=> D-glycero-alpha-D-manno-Heptose 1-phosphate + Orthophosphate (R09771, EC 3.1.3.83). Catalysed by D-glycero-D-manno-heptose 1,7-bisphosphate phosphatase: gmhB.
(4) D-glycero-alpha-D-manno-Heptose 1-phosphate <=> GDP-D-glycero-alpha-D-manno-heptose. Reaction R09772. No gene is listed for this step.

## Further reactions
- (25R)-3alpha,7alpha,12alpha-Trihydroxy-5beta-cholestan-26-oyl-CoA <=> (25S)-3alpha,7alpha,12alpha-Trihydroxy-5beta-cholestan-26-oyl-CoA (R08734, EC 5.1.99.4). Catalysed by alpha-methylacyl-CoA racemase: KJY40_22795.
- (25R)-3alpha,7alpha-Dihydroxy-5beta-cholestanoyl-CoA <=> (25S)-3alpha,7alpha-Dihydroxy-5beta-cholestanoyl-CoA (R08739, EC 5.1.99.4). Catalysed by alpha-methylacyl-CoA racemase: KJY40_22795.
- 3-Oxopropanoate <=> 3-Hydroxypropanoate. 3-Hydroxypropanoate + NADP+ <=> 3-Oxopropanoate + NADPH + H+ (R09289, EC 1.1.1.-). Catalysed by 3-hydroxy acid dehydrogenase / malonic semialdehyde reductase: KJY40_03855.
- 3-Hydroxypropionyl-CoA <=> Propenoyl-CoA. 3-Hydroxypropionyl-CoA <=> Propenoyl-CoA + H2O (R03045, EC 4.2.1.17). Catalysed by enoyl-CoA hydratase: KJY40_15615; 3-hydroxyacyl-CoA dehydrogenase / enoyl-CoA hydratase / 3-hydroxybutyryl-CoA epimerase: KJY40_10050; 3-hydroxyacyl-CoA dehydrogenase / enoyl-CoA hydratase / 3-hydroxybutyryl-CoA epimerase / enoyl-CoA isomerase: fadB.
- Propenoyl-CoA <=> Propanoyl-CoA. Propanoyl-CoA + NADP+ <=> Propenoyl-CoA + NADPH + H+ (R00919, EC 1.3.1.-). Catalysed by acrylyl-CoA reductase (NADPH): KJY40_15965.
- (S)-Methylmalonyl-CoA <=> (R)-Methylmalonyl-CoA. (R)-Methylmalonyl-CoA <=> (S)-Methylmalonyl-CoA (R02765, EC 5.1.99.1). Catalysed by methylmalonyl-CoA/ethylmalonyl-CoA epimerase: KJY40_12965.
- 2-Hydroxymuconate <=> gamma-Oxalocrotonate (R03966, EC 5.3.2.6). Catalysed by 4-oxalocrotonate tautomerase: KJY40_02480.
- 2-Hydroxy-2,4-pentadienoate <=> 4-Hydroxy-2-oxopentanoate. 2-Hydroxy-2,4-pentadienoate + H2O <=> 4-Hydroxy-2-oxopentanoate (R02601, EC 4.2.1.80). Catalysed by 2-keto-4-pentenoate hydratase: KJY40_13680.
- 4-Hydroxy-2-oxopentanoate <=> Pyruvate + Acetaldehyde. Acetaldehyde + Pyruvate <=> 4-Hydroxy-2-oxopentanoate (R00750, EC 4.1.3.39). Catalysed by 4-hydroxy 2-oxovalerate aldolase: dmpG (KJY40_13670).
- Acetaldehyde <=> Acetyl-CoA. Acetaldehyde + CoA + NAD+ <=> Acetyl-CoA + NADH + H+ (R00228, EC 1.2.1.10). Catalysed by acetaldehyde dehydrogenase: KJY40_13675.
- 2-Hydroxy-5-methyl-cis,cis-muconate <=> 2-Oxo-5-methyl-cis-muconate (R05389, EC 5.3.2.6). Catalysed by 4-oxalocrotonate tautomerase: KJY40_02480.
- 3-Oxo-OPC8-CoA <=> OPC6-CoA. OPC6-CoA + Acetyl-CoA <=> CoA + 3-Oxo-OPC8-CoA (R07891, EC 2.3.1.16). Catalysed by acetyl-CoA acyltransferase: fadA, KJY40_21135.
- 3-Oxo-OPC6-CoA <=> OPC4-CoA. OPC4-CoA + Acetyl-CoA <=> CoA + 3-Oxo-OPC6-CoA (R07895, EC 2.3.1.16). Catalysed by acetyl-CoA acyltransferase: fadA, KJY40_21135.
- 3-Oxo-OPC4-CoA <=> (+)-7-Isojasmonic acid CoA. (+)-7-Isojasmonic acid CoA + Acetyl-CoA <=> CoA + 3-Oxo-OPC4-CoA (R07899, EC 2.3.1.16). Catalysed by acetyl-CoA acyltransferase: fadA, KJY40_21135.
- Acetoacetyl-CoA <=> (R)-3-Hydroxybutanoyl-CoA. (R)-3-Hydroxybutanoyl-CoA + NADP+ <=> Acetoacetyl-CoA + NADPH + H+ (R01977, EC 1.1.1.36). Catalysed by acetoacetyl-CoA reductase: phbB (KJY40_22240).
- (R)-3-Hydroxybutanoyl-CoA <=> Crotonoyl-CoA. (R)-3-Hydroxybutanoyl-CoA <=> Crotonoyl-CoA + H2O (R03027, EC 4.2.1.55). Catalysed by 3-hydroxybutyryl-CoA dehydratase: KJY40_23380.
- (2S)-Ethylmalonyl-CoA <=> (2R)-Ethylmalonyl-CoA (R09979, EC 5.1.99.1). Catalysed by methylmalonyl-CoA/ethylmalonyl-CoA epimerase: KJY40_12965.
- 2-Oxoglutarate <=> L-Glutamate. L-Glutamate + NADP+ + H2O <=> 2-Oxoglutarate + Ammonia + NADPH + H+ (R00248, EC 1.4.1.13, 1.4.1.4). Catalysed by glutamate dehydrogenase (NADP+): gdhA (KJY40_26115); glutamate synthase (NADPH) large chain: gltB (KJY40_03035); glutamate synthase (NADPH) small chain: KJY40_03040.
- D-Erythrose 4-phosphate + Glycerone phosphate <=> Sedoheptulose 1,7-bisphosphate. Sedoheptulose 1,7-bisphosphate <=> Glycerone phosphate + D-Erythrose 4-phosphate (R01829, EC 4.1.2.13). Catalysed by fructose-bisphosphate aldolase, class II: fba.
- (S)-3-Hydroxy-3-methylglutaryl-CoA <=> (R)-Mevalonate. (R)-Mevalonate + CoA + 2 NADP+ <=> (S)-3-Hydroxy-3-methylglutaryl-CoA + 2 NADPH + 2 H+ (R02082, EC 1.1.1.34). Catalysed by hydroxymethylglutaryl-CoA reductase (NADPH): KJY40_24520.
- trans-Anhydromevalonate 5-phosphate <=> Isopentenyl phosphate. trans-Anhydromevalonate 5-phosphate <=> Isopentenyl phosphate + CO2 (R12895, EC 4.1.1.126). Catalysed by flavin prenyltransferase: ubiX.
- Phosphoenolpyruvate <=> Pyruvate. ATP + Pyruvate <=> ADP + Phosphoenolpyruvate (R00200, EC 2.7.1.40). Catalysed by pyruvate kinase: pyk (KJY40_09300), pyk (KJY40_22150), pyk (KJY40_23875).
- 1,4-Dihydroxy-2-naphthoyl-CoA <=> 1,4-Dihydroxy-2-naphthoate. 1,4-Dihydroxy-2-naphthoyl-CoA + H2O <=> 1,4-Dihydroxy-2-naphthoate + CoA (R07262, EC 3.1.2.28). Catalysed by 1,4-dihydroxy-2-naphthoyl-CoA hydrolase: KJY40_22640.
- 2-Phosphoglycolate <=> Glycolate. 2-Phosphoglycolate + H2O <=> Glycolate + Orthophosphate (R01334, EC 3.1.3.18). Catalysed by phosphoglycolate phosphatase: KJY40_01430, KJY40_21740, KJY40_27440.
- Glycolate + Oxygen <=> Glyoxylate + Hydrogen peroxide (R00475, EC 1.1.3.15). Catalysed by glycolate dehydrogenase FAD-linked subunit: glcD (KJY40_12940); glycolate dehydrogenase FAD-binding subunit: glcE (KJY40_12935); glycolate dehydrogenase iron-sulfur subunit: glcF (KJY40_12930).
- Glyoxylate + L-Glutamate <=> 2-Oxoglutarate + Glycine. Glycine + 2-Oxoglutarate <=> Glyoxylate + L-Glutamate (R00372, EC 2.6.1.-). Catalysed by 2-aminoadipate transaminase: KJY40_09915.
- Glyoxylate <=> Glycine. L-Alanine + Glyoxylate <=> Pyruvate + Glycine (R00369, EC 2.6.1.-). Catalysed by 2-aminoadipate transaminase: KJY40_09915.
- Hydroxypyruvate <=> D-Glycerate. D-Glycerate + NADP+ <=> Hydroxypyruvate + NADPH + H+ (R01392, EC 1.1.1.79, 1.1.1.81). Catalysed by glyoxylate/hydroxypyruvate/2-ketogluconate reductase: KJY40_05815; glyoxylate/hydroxypyruvate reductase: KJY40_20125.
- Uridine <=> alpha-D-Ribose 1-phosphate. Uridine + Orthophosphate <=> Uracil + alpha-D-Ribose 1-phosphate (R01876, EC 2.4.2.2). Catalysed by purine/pyrimidine-nucleoside phosphorylase: KJY40_20420.
- D-Ribulose 1-phosphate <=> Glycerone phosphate. D-Ribulose 1-phosphate <=> Glycerone phosphate + Glycolaldehyde (R12696, EC 4.1.2.17). Catalysed by L-fuculose-phosphate aldolase: KJY40_07695.
- Demethylmenaquinol <=> Menaquinol. Demethylmenaquinol + S-Adenosyl-L-methionine <=> Menaquinol + S-Adenosyl-L-homocysteine (R09736, EC 2.1.1.163). Catalysed by demethylmenaquinone methyltransferase / 2-methoxy-6-polyprenyl-1,4-benzoquinol methylase: ubiE.
- D-Xylulose <=> D-Xylulose 5-phosphate. ATP + D-Xylulose <=> ADP + D-Xylulose 5-phosphate (R01639, EC 2.7.1.17). Catalysed by xylulokinase: xylB (KJY40_14930).
- trans-3-Hydroxycinnamate <=> trans-2,3-Dihydroxycinnamate. trans-3-Hydroxycinnamate + Oxygen + NADH + H+ <=> trans-2,3-Dihydroxycinnamate + H2O + NAD+ (R06787, EC 1.14.13.127). Catalysed by 3-(3-hydroxy-phenyl)propionate hydroxylase: KJY40_13685.
- 5-Carboxy-2-pentenoyl-CoA <=> (3S)-3-Hydroxyadipyl-CoA. 5-Carboxy-2-pentenoyl-CoA + H2O <=> (3S)-3-Hydroxyadipyl-CoA (R06942, EC 4.2.1.17). Catalysed by enoyl-CoA hydratase: KJY40_15615; 3-hydroxyacyl-CoA dehydrogenase / enoyl-CoA hydratase / 3-hydroxybutyryl-CoA epimerase: KJY40_10050; 3-hydroxyacyl-CoA dehydrogenase / enoyl-CoA hydratase / 3-hydroxybutyryl-CoA epimerase / enoyl-CoA isomerase: fadB.
- (3S)-3-Hydroxyadipyl-CoA <=> 3-Oxoadipyl-CoA. (3S)-3-Hydroxyadipyl-CoA + NAD+ <=> 3-Oxoadipyl-CoA + NADH + H+ (R06941, EC 1.1.1.35). Catalysed by 3-hydroxyacyl-CoA dehydrogenase / enoyl-CoA hydratase / 3-hydroxybutyryl-CoA epimerase: KJY40_10050; 3-hydroxyacyl-CoA dehydrogenase / enoyl-CoA hydratase / 3-hydroxybutyryl-CoA epimerase / enoyl-CoA isomerase: fadB.
- 3-Oxoadipyl-CoA <=> Succinyl-CoA. Succinyl-CoA + Acetyl-CoA <=> CoA + 3-Oxoadipyl-CoA (R00829, EC 2.3.1.16). Catalysed by acetyl-CoA acyltransferase: fadA, KJY40_21135.
- Coproporphyrin III <=> Fe-coproporphyrin III. Fe-coproporphyrin III + 2 H+ <=> Coproporphyrin III + Fe2+ (R11329, EC 4.99.1.9). Catalysed by protoporphyrin/coproporphyrin ferrochelatase: hemH.
- L-Galactose <=> L-Galactono-1,4-lactone. L-Galactose + NAD+ <=> L-Galactono-1,4-lactone + NADH + H+ (R07675, EC 1.1.1.122). Catalysed by D-threo-aldose 1-dehydrogenase: KJY40_18195.
- Oxaloacetate <=> L-Aspartate. L-Aspartate + 2-Oxoglutarate <=> Oxaloacetate + L-Glutamate (R00355, EC 2.6.1.1). Catalysed by aspartate aminotransferase: KJY40_08840.
- Pyruvate <=> L-Alanine. L-Alanine + 2-Oxoglutarate <=> Pyruvate + L-Glutamate (R00258, EC 2.6.1.2). Catalysed by alanine-synthesizing transaminase: KJY40_20625.
- N-Acetyl-L-citrulline <=> L-Citrulline. N-Acetyl-L-citrulline + H2O <=> Acetate + L-Citrulline (R09107, EC 3.5.1.16). Catalysed by acetylornithine deacetylase: argE.
- Anthraniloyl-CoA <=> 2-Methylquinolin-4-ol. Anthraniloyl-CoA + 2 Malonyl-CoA <=> 2-Methylquinolin-4-ol + 3 CO2 + 3 CoA (R12049, EC 2.3.1.-). Catalysed by acyl carrier protein: KJY40_03185, KJY40_03190, acpP (KJY40_21700).
- Indoleglycerol phosphate <=> Indole. Indoleglycerol phosphate <=> Indole + D-Glyceraldehyde 3-phosphate (R02340, EC 4.2.1.20). Catalysed by tryptophan synthase alpha chain: trpA; tryptophan synthase beta chain: trpB.
- Acetyl phosphate <=> Acetyl-CoA. Acetyl-CoA + Orthophosphate <=> CoA + Acetyl phosphate (R00230, EC 2.3.1.8). Catalysed by phosphate acetyltransferase: pta (KJY40_05550).
- Acetate <=> Acetyl-CoA. ATP + Acetate + CoA <=> AMP + Diphosphate + Acetyl-CoA (R00235, EC 6.2.1.1). Catalysed by acetyl-CoA synthetase: KJY40_15635, acs (KJY40_23075), acs (KJY40_25795).
- L-Gulonate <=> L-Gulono-1,4-lactone. L-Gulono-1,4-lactone + H2O <=> L-Gulonate (R02933, EC 3.1.1.17). Catalysed by gluconolactonase: KJY40_15430.
- 5,10-Methylenetetrahydrofolate <=> 5-Methyltetrahydrofolate. 5-Methyltetrahydrofolate + NAD+ <=> 5,10-Methylenetetrahydrofolate + NADH + H+ (R07168, EC 1.5.1.54). Catalysed by methylenetetrahydrofolate reductase (NADH): metF (KJY40_28345).
- L-4-Hydroxyphenylglycine + L-Arginine + L-Serine <=> Nocardicin G. 5 ATP + 3 L-4-Hydroxyphenylglycine + L-Arginine + L-Serine + H2O <=> 5 AMP + 5 Diphosphate + Nocardicin G + L-4-Hydroxyphenylglycyl-L-arginine (R10880). Catalysed by MbtH protein: KJY40_13110, KJY40_20310.
- 2-Dehydro-3-deoxy-D-gluconate <=> 2-Dehydro-3-deoxy-6-phospho-D-gluconate. ATP + 2-Dehydro-3-deoxy-D-gluconate <=> ADP + 2-Dehydro-3-deoxy-6-phospho-D-gluconate (R01541, EC 2.7.1.45). Catalysed by 2-dehydro-3-deoxygluconokinase: KJY40_16125.
- D-Glyceraldehyde 3-phosphate <=> 3-Phospho-D-glycerate. D-Glyceraldehyde 3-phosphate + NADP+ + H2O <=> 3-Phospho-D-glycerate + NADPH + H+ (R01058, EC 1.2.1.9). Catalysed by glyceraldehyde-3-phosphate dehydrogenase (NADP+): KJY40_14185, KJY40_22130.
- 2-[(2-Aminoethylcarbamoyl)methyl]-2-hydroxybutanedioate <=> 2-[(L-Alanin-3-ylcarbamoyl)methyl]-3-(2-aminoethylcarbamoyl)-2-hydroxypropanoate. ATP + 2-[(2-Aminoethylcarbamoyl)methyl]-2-hydroxybutanedioate + L-2,3-Diaminopropanoate <=> AMP + Diphosphate + 2-[(L-Alanin-3-ylcarbamoyl)methyl]-3-(2-aminoethylcarbamoyl)-2-hydroxypropanoate (R12311, EC 6.3.2.55). Catalysed by 2-[(L-alanin-3-ylcarbamoyl)methyl]-3-(2-aminoethylcarbamoyl)-2-hydroxypropanoate/diaminobutyryl-citryl-ethanolamine synthase: KJY40_15385.
- 2-[(L-Alanin-3-ylcarbamoyl)methyl]-3-(2-aminoethylcarbamoyl)-2-hydroxypropanoate <=> Staphyloferrin B. ATP + 2-[(L-Alanin-3-ylcarbamoyl)methyl]-3-(2-aminoethylcarbamoyl)-2-hydroxypropanoate + 2-Oxoglutarate <=> AMP + Diphosphate + Staphyloferrin B (R12312, EC 6.3.2.56). Catalysed by staphyloferrin B/achromobactin synthase: KJY40_15375.
- 5-Aminopentanal <=> 5-Aminopentanoate. 5-Aminopentanal + NAD+ + H2O <=> 5-Aminopentanoate + NADH + H+ (R12215, EC 1.2.1.19). Catalysed by aminobutyraldehyde dehydrogenase: KJY40_06360, KJY40_06385.
- Thiamin monophosphate <=> Thiamine. Thiamin monophosphate + H2O <=> Thiamine + Orthophosphate (R02135, EC 3.1.3.100). Catalysed by ribosome biogenesis GTPase / thiamine phosphate phosphatase: rsgA (KJY40_03615).
- UDP-N-acetyl-alpha-D-glucosamine <=> UDP-2-acetamido-2,6-dideoxy-beta-L-arabino-hexos-4-ulose. UDP-N-acetyl-alpha-D-glucosamine <=> UDP-2-acetamido-2,6-dideoxy-beta-L-arabino-hexos-4-ulose + H2O (R09697, EC 4.2.1.115). Catalysed by UDP-N-acetylglucosamine 4,6-dehydratase: pseB (KJY40_08945).
- 2-trans,6-trans-Farnesal <=> Farnesoic acid. 2-trans,6-trans-Farnesal + NAD+ + H2O <=> Farnesoic acid + NADH + H+ (R08146, EC 1.2.1.3). Catalysed by aldehyde dehydrogenase (NAD+): KJY40_13070.
- Nicotinate <=> 6-Hydroxynicotinate. Nicotinate + H2O + 2 Ferricytochrome <=> 6-Hydroxynicotinate + 2 Ferrocytochrome + 2 H+ (R09473, EC 1.17.2.1). Catalysed by nicotinate dehydrogenase subunit A: KJY40_14115; nicotinate dehydrogenase subunit B: KJY40_14110.
- L-Threonine <=> 2-Oxobutanoate. L-Threonine <=> 2-Oxobutanoate + Ammonia (R00996, EC 4.3.1.19). Catalysed by threonine dehydratase: KJY40_12960, ilvA; L-serine/L-threonine ammonia-lyase: KJY40_18215.
- 7,8-Dihydroneopterin 3'-triphosphate <=> 6-Pyruvoyltetrahydropterin. 7,8-Dihydroneopterin 3'-triphosphate <=> 6-Pyruvoyltetrahydropterin + Triphosphate (R04286, EC 4.2.3.12). Catalysed by 6-pyruvoyltetrahydropterin/6-carboxytetrahydropterin synthase: queD.
- Ammonia <=> L-Glutamine. ATP + L-Glutamate + Ammonia <=> ADP + Orthophosphate + L-Glutamine (R00253, EC 6.3.1.2). Catalysed by glutamine synthetase: glnA (KJY40_02695), KJY40_12110, KJY40_12445, KJY40_12530, KJY40_15460, KJY40_22905, KJY40_28965, KJY40_28975.
- Pseudaminic acid <=> CMP-pseudaminic acid. Pseudaminic acid + CTP <=> CMP-pseudaminic acid + Diphosphate (R09843, EC 2.7.7.81). Catalysed by pseudaminic acid cytidylyltransferase: pseF (KJY40_08960).
- L-Aspartate 4-semialdehyde <=> L-2,4-Diaminobutanoate. L-Glutamate + L-Aspartate 4-semialdehyde <=> 2-Oxoglutarate + L-2,4-Diaminobutanoate (R06977, EC 2.6.1.76). Catalysed by diaminobutyrate-2-oxoglutarate transaminase: KJY40_15405, KJY40_20315.

Name of this pathway: Metabolic pathways - Pseudomonas fitomaticsae
KEGG pathway pfit01100
